Genome-scale model of Yarrowia lipolytica W29 (yhong075-sketch/iyali26_gem): Ubiquinone and other terpenoid-quinone biosynthesis
Organism: Yarrowia lipolytica
9 reactions and 5 genes.

reaction | equation | compartment | EC | gene rule | PMID
nonaprenyl 4-hydroxybenzoate hydroxylase | nonaprenyl 4-hydroxybenzoate + 0.5 oxygen => 3-nonaprenyl-4,5-dihydroxybenzoate + H+_p+1 | cytoplasm | - | - | -
4-hydroxybenzoate formation | H2O + 4-hydroxybenzoyl-CoA + 4 H+_p+1 => coenzyme A + 4-hydroxybenzoate | mitochondria | 3.1.2.23 | - | -
4-hydroxybenzoate nonaprenyltransferase | 4-hydroxybenzoate + nonaprenyl diphosphate => diphosphate + nonaprenyl 4-hydroxybenzoate | mitochondria | 2.5.1.39 | YALI1_F08349g | -
SAM:3-nonaprenyl-4,5-dihydroxybenzoate O-methyltransferase | S-adenosyl-L-methionine + 3-nonaprenyl-4,5-dihydroxybenzoate => S-adenosyl-L-homocysteine + 3-nonaprenyl-4-hydroxy-5-methoxybenzoate | mitochondria | 2.1.1.114 | YALI1_B20835g | -
3-nonaprenyl-4-hydroxy-5-methoxybenzoate decarboxylase | H+_p+1 + 3-nonaprenyl-4-hydroxy-5-methoxybenzoate => carbon dioxide + 2-methoxy-6-(all-trans-nonaprenyl)phenol | mitochondria | - | COBRAProtein29 | -
2-methoxy-6-(all-trans-nonaprenyl)phenol monooxygenase | 2-methoxy-6-(all-trans-nonaprenyl)phenol + oxygen => H2O + 2-nonaprenyl-6-methoxy-1,4-benzoquinone | mitochondria | - | - | -
2-nonaprenyl-6-methoxy-1,4-benzoquinone methyltransferase | 2-nonaprenyl-6-methoxy-1,4-benzoquinone + S-adenosyl-L-methionine => 2-nonaprenyl-3-methyl-6-methoxy-1,4-benzoquinone + S-adenosyl-L-homocysteine | mitochondria | 2.1.1.201 | YALI1_C25352g | -
2-nonaprenyl-3-methyl-6-methoxy-1,4-benzoquinone hydroxylase | NADH + 2-nonaprenyl-3-methyl-6-methoxy-1,4-benzoquinone + oxygen => H2O + NAD + 3-demethylubiquinone-9 | mitochondria | 1.14.13.253 | YALI1_E18269g | -
3-demethylubiquinone-9 3-O-methyltransferase | S-adenosyl-L-methionine + 3-demethylubiquinone-9 => ubiquinone-9 + S-adenosyl-L-homocysteine | mitochondria | 2.1.1.64 | YALI1_B20835g | -

Genes: YALI1_C25352g, COBRAProtein29, YALI1_B20835g, YALI1_F08349g, YALI1_E18269g